A KEGG organism pathway
Organism: Ralstonia syzygii subsp. celebesensis (Prokaryotes > Bacteria > Betaproteobacteria > Ralstonia)
Genes are placed on KEGG's reference pathway by orthology. The organism may not use every step.
Only part of this genome's gene assignments is listed here. (part 8 of 8)

Further reactions:
* Glutathione disulfide <=> Glutathione. Hydrogen peroxide + 2 Glutathione <=> Glutathione disulfide + 2 H2O (R00274, EC 1.11.1.9). Catalysed by glutathione peroxidase: JK151_03835, JK151_07240.
* Glutathione disulfide <=> Glutathione. 2 Glutathione + ROOH <=> Glutathione disulfide + H2O + ROH (R12578, EC 1.11.1.27). Catalysed by glutaredoxin/glutathione-dependent peroxiredoxin: JK151_15165.
* Nitroalkane <=> Nitrite. Ethylnitronate + Oxygen + Reduced FMN <=> Acetaldehyde + Nitrite + FMN + H2O (R00025, EC 1.13.12.16). Catalysed by nitronate monooxygenase: JK151_02400, JK151_04100, JK151_23185, JK151_23200.
* Peptide <=> L-Proline. Peptide + H2O <=> L-Proline + Peptide (R00135, EC 3.4.11.5). Catalysed by proline iminopeptidase: pip (JK151_05020).
* (R)-Malate <=> Pyruvate. (R)-Malate + NAD+ <=> Pyruvate + CO2 + NADH + H+ (R00215, EC 1.1.1.83). Catalysed by tartrate dehydrogenase/decarboxylase / D-malate dehydrogenase: JK151_12245, JK151_12450, JK151_22165.
* 4-Carboxy-4-hydroxy-2-oxoadipate <=> Oxaloacetate. 4-Carboxy-4-hydroxy-2-oxoadipate <=> Oxaloacetate + Pyruvate (R00350, EC 4.1.3.17). Catalysed by 4-hydroxy-4-methyl-2-oxoglutarate aldolase: JK151_12010.
* 4-Hydroxy-2-oxoglutarate <=> Glyoxylate. 4-Hydroxy-2-oxoglutarate <=> Pyruvate + Glyoxylate (R00470, EC 4.1.3.42). Catalysed by 2-dehydro-3-deoxyphosphogluconate aldolase / (4S)-4-hydroxy-2-oxoglutarate aldolase: JK151_13530.
* L-Asparagine <=> L-Aspartate. L-Asparagine + H2O <=> L-Aspartate + Ammonia (R00485, EC 3.5.1.1). Catalysed by L-asparaginase: JK151_10845; L-asparaginase / beta-aspartyl-peptidase: JK151_11195.
* ITP <=> IMP. ITP + H2O <=> IMP + Diphosphate (R00720, EC 3.6.1.66). Catalysed by XTP/dITP diphosphohydrolase: rdgB.
* ITP <=> IDP. ATP + IDP <=> ADP + ITP (R00722, EC 2.7.4.6). Catalysed by nucleoside-diphosphate kinase: ndk.
* Ethanol <=> Acetaldehyde. Ethanol + NADP+ <=> Acetaldehyde + NADPH + H+ (R00746, EC 1.1.1.2). Catalysed by alcohol dehydrogenase (NADP+): JK151_11890, JK151_14130, JK151_16320.
* Ethanol <=> Acetaldehyde. Ethanol + NAD+ <=> Acetaldehyde + NADH + H+ (R00754, EC 1.1.1.1). Catalysed by S-(hydroxymethyl)glutathione dehydrogenase / alcohol dehydrogenase: JK151_05370; alcohol dehydrogenase, propanol-preferring: adhP, JK151_20550.
* ADP-ribose <=> D-Ribose 5-phosphate. ADP-ribose + H2O <=> AMP + D-Ribose 5-phosphate (R01054, EC 3.6.1.13, 3.6.1.-). Catalysed by ADP-ribose diphosphatase: JK151_12700.
* O-Acetyl-L-homoserine <=> L-Homocysteine. O-Acetyl-L-homoserine + Hydrogen sulfide <=> L-Homocysteine + Acetate (R01287, EC 2.5.1.49). Catalysed by O-acetylhomoserine (thiol)-lyase: JK151_06950, JK151_18650.
* Acyl-[acyl-carrier protein] <=> trans-2,3-Dehydroacyl-[acyl-carrier protein]. Acyl-[acyl-carrier protein] + NADP+ <=> trans-2,3-Dehydroacyl-[acyl-carrier protein] + NADPH + H+ (R01404, EC 1.3.1.10). Catalysed by enoyl-[acyl-carrier protein] reductase I: fabI.
* 5-Methylcytosine <=> Thymine. 5-Methylcytosine + H2O <=> Thymine + Ammonia (R01411, EC 3.5.4.1). Catalysed by cytosine/creatinine deaminase: JK151_05955.
* Cob(I)alamin <=> Cobamide coenzyme. ATP + Cob(I)alamin <=> Triphosphate + Cobamide coenzyme (R01492, EC 2.5.1.17). Catalysed by cob(I)alamin adenosyltransferase: JK151_07295.
* Deoxycytidine <=> dCMP. dCMP + H2O <=> Deoxycytidine + Orthophosphate (R01664, EC 3.1.3.5, 3.1.3.89). Catalysed by 5'/3'-nucleotidase: surE; 5'-nucleotidase: JK151_09270.
* Pyridoxal <=> Pyridoxamine. Pyridoxamine + H2O + Oxygen <=> Pyridoxal + Ammonia + Hydrogen peroxide (R01710, EC 1.4.3.5). Catalysed by pyridoxamine 5'-phosphate oxidase: pdxH.
* Pyridoxal <=> Pyridoxine. Pyridoxine + Oxygen <=> Pyridoxal + Hydrogen peroxide (R01711, EC 1.4.3.5). Catalysed by pyridoxamine 5'-phosphate oxidase: pdxH.
* (R)-S-Lactoylglutathione <=> (R)-Lactate. (R)-S-Lactoylglutathione + H2O <=> Glutathione + (R)-Lactate (R01736, EC 3.1.2.6). Catalysed by hydroxyacylglutathione hydrolase: JK151_01605, gloB (JK151_20470).
* 2-Keto-D-gluconic acid <=> D-Gluconic acid. D-Gluconic acid + NADP+ <=> 2-Keto-D-gluconic acid + NADPH + H+ (R01739, EC 1.1.1.215). Catalysed by glyoxylate/hydroxypyruvate/2-ketogluconate reductase: JK151_19435.
* O-Acetyl-L-homoserine <=> L-Homoserine. Acetyl-CoA + L-Homoserine <=> CoA + O-Acetyl-L-homoserine (R01776, EC 2.3.1.31). Catalysed by homoserine O-acetyltransferase/O-succinyltransferase: JK151_02000.
* Quinate <=> 3-Dehydroquinate. Quinate + NAD+ <=> 3-Dehydroquinate + NADH + H+ (R01872, EC 1.1.1.24). Catalysed by quinate/shikimate dehydrogenase (NAD+): JK151_16930.
* O-Acetyl-L-homoserine <=> L-Homocysteine. O-Acetyl-L-homoserine + Thiosulfate + Thioredoxin + H+ <=> L-Homocysteine + Sulfite + Thioredoxin disulfide + Acetate (R02026). Catalysed by O-acetylhomoserine (thiol)-lyase: JK151_06950, JK151_18650.
* Imidazole-4-acetaldehyde <=> Imidazole-4-acetate. Imidazole-4-acetaldehyde + NAD+ + H2O <=> Imidazole-4-acetate + NADH + H+ (R04065, EC 1.2.1.3). Catalysed by aldehyde dehydrogenase (NAD+): JK151_11600, JK151_12485, JK151_17115.
* Nicotinamide-beta-riboside <=> Nicotinamide D-ribonucleotide. Nicotinamide D-ribonucleotide + H2O <=> Nicotinamide-beta-riboside + Orthophosphate (R02323, EC 3.1.3.5). Catalysed by 5'/3'-nucleotidase: surE.
* Nicotinamide D-ribonucleotide <=> NAD+. ATP + Nicotinamide D-ribonucleotide <=> Diphosphate + NAD+ (R00137, EC 2.7.7.1, 2.7.7.18). Catalysed by nicotinate-nucleotide adenylyltransferase: JK151_08595; bifunctional NMN adenylyltransferase/nudix hydrolase: JK151_23325.
* Nicotinamide D-ribonucleotide <=> Nicotinamide. Nicotinamide D-ribonucleotide + Diphosphate <=> Nicotinamide + 5-Phospho-alpha-D-ribose 1-diphosphate (R01271, EC 2.4.2.12). Catalysed by nicotinamide phosphoribosyltransferase: JK151_23330.
* 2,4-Diketo-3-deoxy-L-fuconate <=> (S)-Lactate. 2,4-Diketo-3-deoxy-L-fuconate + H2O <=> (S)-Lactate + Pyruvate (R10691, EC 3.7.1.26). Catalysed by 2,4-didehydro-3-deoxy-L-rhamnonate hydrolase: JK151_00900.
* Deoxyuridine <=> dUMP. dUMP + H2O <=> Deoxyuridine + Orthophosphate (R02102, EC 3.1.3.5, 3.1.3.89). Catalysed by 5'/3'-nucleotidase: surE; 5'-nucleotidase: JK151_09270.
* (R)-Lactaldehyde <=> Methylglyoxal. (R)-Lactaldehyde + NAD+ <=> Methylglyoxal + NADH + H+ (R02527, EC 1.1.1.79). Catalysed by glyoxylate/hydroxypyruvate reductase: JK151_04065, JK151_12495.
* (R)-S-Lactoylglutathione <=> Methylglyoxal. (R)-S-Lactoylglutathione <=> Glutathione + Methylglyoxal (R02530, EC 4.4.1.5). Catalysed by lactoylglutathione lyase: gloA (JK151_00245).
* beta-D-Fructose 6-phosphate <=> alpha-D-Glucose 6-phosphate. alpha-D-Glucose 6-phosphate <=> beta-D-Fructose 6-phosphate (R02740, EC 5.3.1.9). Catalysed by glucose-6-phosphate isomerase: pgi.
* 3-Oxoacyl-[acyl-carrier protein] <=> (3R)-3-Hydroxyacyl-[acyl-carrier protein]. (3R)-3-Hydroxyacyl-[acyl-carrier protein] + NADP+ <=> 3-Oxoacyl-[acyl-carrier protein] + NADPH + H+ (R02767, EC 1.1.1.100). Catalysed by 3-oxoacyl-[acyl-carrier protein] reductase: fabG, JK151_05745, JK151_08630, JK151_17120, JK151_23175.
* (3R)-3-Hydroxyacyl-[acyl-carrier protein] <=> trans-2,3-Dehydroacyl-[acyl-carrier protein]. (3R)-3-Hydroxyacyl-[acyl-carrier protein] <=> trans-2,3-Dehydroacyl-[acyl-carrier protein] + H2O (R10208, EC 4.2.1.59). Catalysed by 3-hydroxyacyl-[acyl-carrier-protein] dehydratase: fabZ.
* UDP-N-acetylmuramoyl-L-alanine <=> UDP-N-acetylmuramoyl-L-alanyl-D-glutamate. ATP + UDP-N-acetylmuramoyl-L-alanine + D-Glutamate <=> ADP + Orthophosphate + UDP-N-acetylmuramoyl-L-alanyl-D-glutamate (R02783, EC 6.3.2.9). Catalysed by UDP-N-acetylmuramoylalanine--D-glutamate ligase: JK151_15205.
* UDP-N-acetylmuramoyl-L-alanyl-gamma-D-glutamyl-L-lysine <=> UDPMurNAc(oyl-L-Ala-D-gamma-Glu-L-Lys-D-Ala-D-Ala). ATP + UDP-N-acetylmuramoyl-L-alanyl-gamma-D-glutamyl-L-lysine + D-Alanyl-D-alanine <=> ADP + Orthophosphate + UDPMurNAc(oyl-L-Ala-D-gamma-Glu-L-Lys-D-Ala-D-Ala) (R04573, EC 6.3.2.10). Catalysed by UDP-N-acetylmuramoyl-tripeptide--D-alanyl-D-alanine ligase: JK151_15215.
* UDPMurNAc(oyl-L-Ala-D-gamma-Glu-L-Lys-D-Ala-D-Ala) <=> MurAc(oyl-L-Ala-D-gamma-Glu-L-Lys-D-Ala-D-Ala)-diphospho-undecaprenol. UDPMurNAc(oyl-L-Ala-D-gamma-Glu-L-Lys-D-Ala-D-Ala) + di-trans,poly-cis-Undecaprenyl phosphate <=> UMP + MurAc(oyl-L-Ala-D-gamma-Glu-L-Lys-D-Ala-D-Ala)-diphospho-undecaprenol (R05629, EC 2.7.8.13). Catalysed by phospho-N-acetylmuramoyl-pentapeptide-transferase: JK151_15210.
* XTP <=> Xanthosine 5'-phosphate. XTP + H2O <=> Xanthosine 5'-phosphate + Diphosphate (R02720, EC 3.6.1.66). Catalysed by XTP/dITP diphosphohydrolase: rdgB.
* Pantetheine <=> Pantetheine 4'-phosphate. ATP + Pantetheine <=> ADP + Pantetheine 4'-phosphate (R02971, EC 2.7.1.33). Catalysed by type III pantothenate kinase: JK151_03815.
* UDP-N-acetylmuramoyl-L-alanine <=> UDP-N-acetylmuramate. ATP + UDP-N-acetylmuramate + L-Alanine <=> ADP + Orthophosphate + UDP-N-acetylmuramoyl-L-alanine (R03193, EC 6.3.2.8). Catalysed by UDP-N-acetylmuramate--alanine ligase: JK151_15190.
* 4-Trimethylammoniobutanal <=> 4-Trimethylammoniobutanoate. 4-Trimethylammoniobutanal + NAD+ + H2O <=> 4-Trimethylammoniobutanoate + NADH + H+ (R03283, EC 1.2.1.3). Catalysed by aldehyde dehydrogenase (NAD+): JK151_11600, JK151_12485, JK151_17115.
* 2-Carboxy-2,5-dihydro-5-oxofuran-2-acetate <=> 3-Carboxy-cis,cis-muconate (R03307, EC 5.5.1.2). Catalysed by 3-carboxy-cis,cis-muconate cycloisomerase: JK151_12170.
* 3-Carboxy-cis,cis-muconate <=> 3,4-Dihydroxybenzoate. 3,4-Dihydroxybenzoate + Oxygen <=> 3-Carboxy-cis,cis-muconate (R01631, EC 1.13.11.3). Catalysed by protocatechuate 3,4-dioxygenase, alpha subunit: pcaG (JK151_11530); protocatechuate 3,4-dioxygenase, beta subunit: pcaH (JK151_11525).
* 2-Carboxy-2,5-dihydro-5-oxofuran-2-acetate <=> 2-Oxo-2,3-dihydrofuran-5-acetate. 2-Carboxy-2,5-dihydro-5-oxofuran-2-acetate <=> 2-Oxo-2,3-dihydrofuran-5-acetate + CO2 (R03470, EC 4.1.1.44). Catalysed by 4-carboxymuconolactone decarboxylase: JK151_08185, pcaC (JK151_08305).
* 2',3'-Cyclic AMP <=> 3'-AMP. 2',3'-Cyclic AMP + H2O <=> 3'-AMP (R03537, EC 3.1.4.16). Catalysed by 2',3'-cyclic-nucleotide 2'-phosphodiesterase / 3'-nucleotidase: JK151_02730.
* 3'-AMP <=> Adenosine. 3'-AMP + H2O <=> Adenosine + Orthophosphate (R01562, EC 3.1.3.6). Catalysed by 2',3'-cyclic-nucleotide 2'-phosphodiesterase / 3'-nucleotidase: JK151_02730; 5'/3'-nucleotidase: surE.
* 2',3'-Cyclic UMP <=> 3'-UMP. 2',3'-Cyclic UMP + H2O <=> 3'-UMP (R03538, EC 3.1.4.16). Catalysed by 2',3'-cyclic-nucleotide 2'-phosphodiesterase / 3'-nucleotidase: JK151_02730.
* 3'-UMP <=> Uridine. 3'-UMP + H2O <=> Uridine + Orthophosphate (R01877, EC 3.1.3.6). Catalysed by 2',3'-cyclic-nucleotide 2'-phosphodiesterase / 3'-nucleotidase: JK151_02730; 5'/3'-nucleotidase: surE.
* Cyanate <=> Carbamate. Cyanate + H+ + HCO3- <=> CO2 + Carbamate (R03546, EC 4.2.1.104). Catalysed by cyanate lyase: cynS (JK151_08665), cynS (JK151_22275).
* Carbamate <=> Carbamoyl phosphate. ATP + Carbamate <=> ADP + Carbamoyl phosphate (R01395, EC 6.3.5.5). Catalysed by carbamoyl-phosphate synthase large subunit: carB; carbamoyl-phosphate synthase small subunit: carA.
* Glutaminyl-tRNA <=> L-Glutamine. ATP + L-Glutamine + tRNA(Gln) <=> AMP + Diphosphate + Glutaminyl-tRNA (R03652, EC 6.1.1.18). Catalysed by glutaminyl-tRNA synthetase: JK151_18145.
* 5,6-Dihydroxyindole <=> Indole-5,6-quinone. 2 5,6-Dihydroxyindole + Oxygen <=> 2 Indole-5,6-quinone + 2 H2O (R04884, EC 1.14.18.1). Catalysed by tyrosinase: JK151_03685, JK151_20570.
* Phylloquinone <=> Phylloquinol. Phylloquinone + NADH + H+ <=> Phylloquinol + NAD+ (R03816, EC 1.6.5.2). Catalysed by NAD(P)H dehydrogenase (quinone): wrbA, JK151_08525, JK151_11860, JK151_16290; NAD(P)H dehydrogenase (quinone): JK151_23375.
* Glutaminyl-tRNA <=> L-Glutamyl-tRNA(Gln). Glutaminyl-tRNA + L-Glutamate + Orthophosphate + ADP <=> L-Glutamyl-tRNA(Gln) + L-Glutamine + ATP + H2O (R03905, EC 6.3.5.7). Catalysed by aspartyl-tRNA(Asn)/glutamyl-tRNA(Gln) amidotransferase subunit A: gatA (JK151_02150), JK151_05470; aspartyl-tRNA(Asn)/glutamyl-tRNA(Gln) amidotransferase subunit B: gatB (JK151_02135); aspartyl-tRNA(Asn)/glutamyl-tRNA(Gln) amidotransferase subunit C: gatC (JK151_02155).
* 2',3'-Cyclic CMP <=> 3'-CMP. 2',3'-Cyclic CMP + H2O <=> 3'-CMP (R03929, EC 3.1.4.16). Catalysed by 2',3'-cyclic-nucleotide 2'-phosphodiesterase / 3'-nucleotidase: JK151_02730.
* 3'-CMP <=> Cytidine. 3'-CMP + H2O <=> Cytidine + Orthophosphate (R02370, EC 3.1.3.6). Catalysed by 2',3'-cyclic-nucleotide 2'-phosphodiesterase / 3'-nucleotidase: JK151_02730; 5'/3'-nucleotidase: surE.
* 3-Hydroxyisovaleryl-CoA <=> 3-Methylcrotonyl-CoA. 3-Hydroxyisovaleryl-CoA <=> 3-Methylcrotonyl-CoA + H2O (R04137, EC 4.2.1.17). Catalysed by enoyl-CoA hydratase: JK151_15360.
* (2S,3S)-3-Hydroxy-2-methylbutanoyl-CoA <=> 2-Methylbut-2-enoyl-CoA. (2S,3S)-3-Hydroxy-2-methylbutanoyl-CoA <=> 2-Methylbut-2-enoyl-CoA + H2O (R04204, EC 4.2.1.17). Catalysed by enoyl-CoA hydratase: JK151_15360.
* 2-Methylbut-2-enoyl-CoA <=> (S)-2-Methylbutanoyl-CoA. (S)-2-Methylbutanoyl-CoA + Acceptor <=> 2-Methylbut-2-enoyl-CoA + Reduced acceptor (R03172, EC 1.3.8.7). Catalysed by acyl-CoA dehydrogenase: JK151_18835, JK151_21375.
* (1E)-4-Oxobut-1-ene-1,2,4-tricarboxylate <=> (1E,3E)-4-Hydroxybuta-1,3-diene-1,2,4-tricarboxylate (R07839, EC 5.3.2.8). Catalysed by 4-oxalomesaconate tautomerase: JK151_12000.
* O-1-Alk-1-enyl-2-acyl-sn-glycero-3-phosphoethanolamine <=> 1-Alkenyl-2-acylglycerol. O-1-Alk-1-enyl-2-acyl-sn-glycero-3-phosphoethanolamine + H2O <=> 1-Alkenyl-2-acylglycerol + Ethanolamine phosphate (R07381, EC 3.1.4.3). Catalysed by phospholipase C: JK151_03780.
* 3-(3-Hydroxyphenyl)propanoic acid <=> 3-(2,3-Dihydroxyphenyl)propanoate. 3-(3-Hydroxyphenyl)propanoic acid + Oxygen + NADH + H+ <=> 3-(2,3-Dihydroxyphenyl)propanoate + H2O + NAD+ (R06786, EC 1.14.13.127). Catalysed by 3-(3-hydroxy-phenyl)propionate hydroxylase: JK151_04785.
* Phenylpropanoate <=> cis-3-(Carboxy-ethyl)-3,5-cyclo-hexadiene-1,2-diol. Phenylpropanoate + Oxygen + NADH + H+ <=> cis-3-(Carboxy-ethyl)-3,5-cyclo-hexadiene-1,2-diol + NAD+ (R06782, EC 1.14.12.19). Catalysed by 3-phenylpropionate/trans-cinnamate dioxygenase ferredoxin reductase component: JK151_10190.
* 5-Hydroxyindoleacetaldehyde <=> 5-Hydroxyindoleacetate. 5-Hydroxyindoleacetaldehyde + NAD+ + H2O <=> 5-Hydroxyindoleacetate + H+ + NADH (R04903, EC 1.2.1.3). Catalysed by aldehyde dehydrogenase (NAD+): JK151_11600, JK151_12485, JK151_17115.
* L-Selenocystathionine <=> Selenohomocysteine. L-Selenocystathionine + H2O <=> Selenohomocysteine + Ammonia + Pyruvate (R04941, EC 4.4.1.13). Catalysed by cysteine-S-conjugate beta-lyase: JK151_06210.
* Selenohomocysteine <=> L-Selenomethionine. Selenohomocysteine + 5-Methyltetrahydropteroyltri-L-glutamate <=> L-Selenomethionine + Tetrahydropteroyltri-L-glutamate (R09365, EC 2.1.1.13, 2.1.1.14). Catalysed by 5-methyltetrahydrofolate--homocysteine methyltransferase: JK151_03895, metH; 5-methyltetrahydropteroyltriglutamate--homocysteine methyltransferase: metE.
* L-Selenomethionine <=> Selenomethionyl-tRNA(Met). ATP + L-Selenomethionine + tRNA(Met) <=> AMP + Diphosphate + Selenomethionyl-tRNA(Met) (R04773, EC 6.1.1.10). Catalysed by methionyl-tRNA synthetase: JK151_16660, metG (JK151_17300).
* 2',3'-Cyclic GMP <=> Guanosine 3'-phosphate. 2',3'-Cyclic GMP + H2O <=> Guanosine 3'-phosphate (R05135, EC 3.1.4.16). Catalysed by 2',3'-cyclic-nucleotide 2'-phosphodiesterase / 3'-nucleotidase: JK151_02730.
* Guanosine 3'-phosphate <=> Guanosine. Guanosine 3'-phosphate + H2O <=> Guanosine + Orthophosphate (R02148, EC 3.1.3.6). Catalysed by 2',3'-cyclic-nucleotide 2'-phosphodiesterase / 3'-nucleotidase: JK151_02730; 5'/3'-nucleotidase: surE.
* trans-3-Chloroacrylic acid <=> trans-3-Chloroallyl aldehyde. trans-3-Chloroallyl aldehyde + H2O <=> trans-3-Chloroacrylic acid + 2 H+ (R05237, EC 1.2.1.3). Catalysed by aldehyde dehydrogenase (NAD+): JK151_11600, JK151_12485, JK151_17115.
* trans-3-Chloroallyl aldehyde <=> trans-3-Chloro-2-propene-1-ol. trans-3-Chloro-2-propene-1-ol + NAD+ <=> trans-3-Chloroallyl aldehyde + NADH + H+ (R05233, EC 1.1.1.1). Catalysed by S-(hydroxymethyl)glutathione dehydrogenase / alcohol dehydrogenase: JK151_05370; alcohol dehydrogenase, propanol-preferring: adhP, JK151_20550.
* cis-3-Chloroacrylic acid <=> cis-3-Chloroallyl aldehyde. cis-3-Chloroallyl aldehyde + H2O <=> cis-3-Chloroacrylic acid + 2 H+ (R05238, EC 1.2.1.3). Catalysed by aldehyde dehydrogenase (NAD+): JK151_11600, JK151_12485, JK151_17115.
* cis-3-Chloroallyl aldehyde <=> cis-3-Chloro-2-propene-1-ol. cis-3-Chloro-2-propene-1-ol + NAD+ <=> cis-3-Chloroallyl aldehyde + NADH + H+ (R05234, EC 1.1.1.1). Catalysed by S-(hydroxymethyl)glutathione dehydrogenase / alcohol dehydrogenase: JK151_05370; alcohol dehydrogenase, propanol-preferring: adhP, JK151_20550.
* Chloroacetic acid <=> Chloroacetaldehyde. Chloroacetaldehyde + NAD+ + H2O <=> Chloroacetic acid + NADH + H+ (R05286, EC 1.2.1.3). Catalysed by aldehyde dehydrogenase (NAD+): JK151_11600, JK151_12485, JK151_17115.
* Chloroacetic acid <=> Glycolate. Chloroacetic acid + H2O <=> Glycolate + Hydrochloric acid (R05287, EC 3.8.1.2, 3.8.1.3). Catalysed by 2-haloacid dehalogenase: JK151_11125, JK151_12480; haloacetate dehalogenase: JK151_04095.
* Fluorene <=> Fluoren-9-ol. Fluorene + Oxygen + NADH + H+ <=> Fluoren-9-ol + NAD+ + H2O (R05422, EC 1.14.12.12, 1.14.12.-). Catalysed by naphthalene 1,2-dioxygenase ferredoxin component: JK151_19145; naphthalene 1,2-dioxygenase ferredoxin reductase component: JK151_19130.
* cis-2-Chloro-4-carboxymethylenebut-2-en-1,4-olide <=> 2-Chloromaleylacetate. cis-2-Chloro-4-carboxymethylenebut-2-en-1,4-olide + H2O <=> 2-Chloromaleylacetate (R05511, EC 3.1.1.45). Catalysed by carboxymethylenebutenolidase: JK151_08410.
* D-Galactarate <=> 5-Dehydro-4-deoxy-D-glucarate. D-Galactarate <=> 5-Dehydro-4-deoxy-D-glucarate + H2O (R05608, EC 4.2.1.42). Catalysed by galactarate dehydratase: garD (JK151_23300).
* L-Allothreonine <=> Glycine. L-Allothreonine <=> Glycine + Acetaldehyde (R06171, EC 4.1.2.48). Catalysed by threonine aldolase: JK151_18070.
* (R,R)-Tartaric acid <=> 2-Hydroxy-3-oxosuccinate. (R,R)-Tartaric acid + NAD+ <=> 2-Hydroxy-3-oxosuccinate + NADH + H+ (R06180, EC 1.1.1.93). Catalysed by tartrate dehydrogenase/decarboxylase / D-malate dehydrogenase: JK151_12245, JK151_12450, JK151_22165.
* Anthracene <=> Anthracene-cis-1,2-dihydrodiol. Anthracene + Oxygen + NADH + H+ <=> Anthracene-cis-1,2-dihydrodiol + NAD+ (R07704, EC 1.14.12.12). Catalysed by naphthalene 1,2-dioxygenase ferredoxin component: JK151_19145; naphthalene 1,2-dioxygenase ferredoxin reductase component: JK151_19130.
* 2-Fluorobenzoate <=> 2-Fluorocyclohexadiene-cis,cis-1,2-diol-1-carboxylate. 2-Fluorobenzoate + NADH + H+ + Oxygen <=> 2-Fluorocyclohexadiene-cis,cis-1,2-diol-1-carboxylate + NAD+ (R08100, EC 1.14.12.10). Catalysed by benzoate/toluate 1,2-dioxygenase subunit alpha: benA; benzoate/toluate 1,2-dioxygenase subunit beta: benB; benzoate/toluate 1,2-dioxygenase reductase component: JK151_11740.
* 3-Fluorobenzoate <=> 5-Fluorocyclohexadiene-cis,cis-1,2-diol-1-carboxylate. 3-Fluorobenzoate + NADH + H+ + Oxygen <=> 5-Fluorocyclohexadiene-cis,cis-1,2-diol-1-carboxylate + NAD+ (R08109, EC 1.14.12.10). Catalysed by benzoate/toluate 1,2-dioxygenase subunit alpha: benA; benzoate/toluate 1,2-dioxygenase subunit beta: benB; benzoate/toluate 1,2-dioxygenase reductase component: JK151_11740.
* 5-Fluorocyclohexadiene-cis,cis-1,2-diol-1-carboxylate <=> 4-Fluorocatechol. 5-Fluorocyclohexadiene-cis,cis-1,2-diol-1-carboxylate + NAD+ <=> 4-Fluorocatechol + NADH + CO2 + H+ (R08112, EC 1.3.1.25). Catalysed by dihydroxycyclohexadiene carboxylate dehydrogenase: JK151_11745.
* 4-Fluorocatechol <=> 3-Fluoro-cis,cis-muconate. 4-Fluorocatechol + Oxygen <=> 3-Fluoro-cis,cis-muconate (R08115, EC 1.13.11.1). Catalysed by catechol 1,2-dioxygenase: catA.
* 3-Fluoro-cis,cis-muconate <=> 4-Fluoromuconolactone (R08116, EC 5.5.1.1). Catalysed by muconate cycloisomerase: JK151_11715.
* 4-Fluoromuconolactone <=> 2-Maleylacetate. 4-Fluoromuconolactone + H2O <=> 2-Maleylacetate + Hydrofluoric acid (R08121, EC 3.1.1.45). Catalysed by carboxymethylenebutenolidase: JK151_08410.
* 4-Fluorobenzoate <=> 4-Fluorocyclohexadiene-cis,cis-1,2-diol-1-carboxylate. 4-Fluorobenzoate + NADH + H+ + Oxygen <=> 4-Fluorocyclohexadiene-cis,cis-1,2-diol-1-carboxylate + NAD+ (R08110, EC 1.14.12.10). Catalysed by benzoate/toluate 1,2-dioxygenase subunit alpha: benA; benzoate/toluate 1,2-dioxygenase subunit beta: benB; benzoate/toluate 1,2-dioxygenase reductase component: JK151_11740.
* 4-Fluorocyclohexadiene-cis,cis-1,2-diol-1-carboxylate <=> 4-Fluorocatechol. 4-Fluorocyclohexadiene-cis,cis-1,2-diol-1-carboxylate + NAD+ <=> 4-Fluorocatechol + NADH + CO2 + H+ (R08113, EC 1.3.1.25). Catalysed by dihydroxycyclohexadiene carboxylate dehydrogenase: JK151_11745.
* 1D-chiro-Inositol <=> 1-Keto-D-chiro-inositol. 1D-chiro-Inositol + NAD+ <=> 1-Keto-D-chiro-inositol + NADH + H+ (R09951, EC 1.1.1.369). Catalysed by myo-inositol 2-dehydrogenase / D-chiro-inositol 1-dehydrogenase: JK151_10180, iolG.
* 1-Keto-D-chiro-inositol <=> 2,4,6/3,5-Pentahydroxycyclohexanone (R09952, EC 5.3.99.11). Catalysed by 2-keto-myo-inositol isomerase: JK151_10200.
* L-Allothreonine <=> L-2-Amino-3-oxobutanoic acid. L-Allothreonine + NADP+ <=> L-2-Amino-3-oxobutanoic acid + NADPH + H+ (R10851, EC 1.1.1.381). Catalysed by 3-hydroxy acid dehydrogenase / malonic semialdehyde reductase: JK151_22075.
* (S)-2-Aminobutanoate <=> 2-Oxobutanoate. (S)-2-Aminobutanoate + 2-Oxoglutarate <=> 2-Oxobutanoate + L-Glutamate (R10991, EC 2.6.1.42). Catalysed by branched-chain amino acid aminotransferase: JK151_05580.
* (S)-2-Aminobutanoate <=> gamma-L-Glutamyl-L-2-aminobutyrate. ATP + L-Glutamate + (S)-2-Aminobutanoate <=> ADP + Orthophosphate + gamma-L-Glutamyl-L-2-aminobutyrate (R10993, EC 6.3.2.2). Catalysed by glutamate---cysteine ligase: gshA.
* gamma-L-Glutamyl-L-2-aminobutyrate <=> Ophthalmate. ATP + gamma-L-Glutamyl-L-2-aminobutyrate + Glycine <=> ADP + Orthophosphate + Ophthalmate (R10994, EC 6.3.2.3). Catalysed by glutathione synthase: gshB.
* Triacylated phosphatidyl-myo-inositol tetramannoside <=> Triacylated phosphatidyl-myo-inositol pentamannoside. beta-D-Mannosylphosphodecaprenol + Triacylated phosphatidyl-myo-inositol tetramannoside <=> Decaprenol phosphate + Triacylated phosphatidyl-myo-inositol pentamannoside (R11997, EC 2.4.1.-). Catalysed by alpha-1,2-mannosyltransferase: JK151_01000.
* H. pylori KDO2-lipid IVA <=> Stearoyl-KDO2-lipid IVA. Octadecanoyl-[acyl-carrier protein] + H. pylori KDO2-lipid IVA <=> Stearoyl-KDO2-lipid IVA + Acyl-carrier protein (R12193, EC 2.3.1.-). Catalysed by Kdo2-lipid IVA lauroyltransferase/acyltransferase: JK151_01310, JK151_01315, JK151_03070.
* Acyl-[acyl-carrier protein] <=> Acyl phosphate. Acyl-[acyl-carrier protein] + Orthophosphate <=> Acyl phosphate + Acyl-carrier protein (R12240, EC 2.3.1.274). Catalysed by phosphate acyltransferase: plsX (JK151_19360).
* Acyl-[acyl-carrier protein] + Malonyl-[acyl-carrier protein] <=> 3-Oxoacyl-[acyl-carrier protein] + CO2 + Acyl-carrier protein (R02768, EC 2.3.1.179, 2.3.1.41). Catalysed by 3-oxoacyl-[acyl-carrier-protein] synthase I: JK151_00950, JK151_09190; 3-oxoacyl-[acyl-carrier-protein] synthase II: fabF.

Other genes on the map:
* ccoN (JK151_10405): cytochrome-c oxidase, cbb3-type subunit I [K00404; EC 7.1.1.9]
* ccoO (JK151_10410): cytochrome c oxidase cbb3-type subunit II [K00405]
* ccoP (JK151_10420): cytochrome c oxidase cbb3-type subunit III [K00406]
* petA (JK151_15690): ubiquinol-cytochrome c reductase iron-sulfur subunit [K00411; EC 7.1.1.8]
* JK151_17625: acyl-CoA desaturase [K00507; EC 1.14.19.1]
* JK151_22440: acyl-CoA desaturase [K00507; EC 1.14.19.1]
* atpB (JK151_02520): F-type H+-transporting ATPase subunit a [K02108]
* atpE (JK151_02515): F-type H+-transporting ATPase subunit c [K02110]
* JK151_02500: F0F1 ATP synthase subunit alpha [K02111; EC 7.1.2.2, 7.2.2.1]
* atpD (JK151_02490): F0F1 ATP synthase subunit beta [K02112; EC 7.1.2.2, 7.2.2.1]
* JK151_02485: F0F1 ATP synthase subunit epsilon [K02114]
* JK151_21500: F0F1 ATP synthase subunit epsilon [K02114]
* atpG (JK151_02495): F-type H+-transporting ATPase subunit gamma [K02115]
* ctaD (JK151_03555): cytochrome c oxidase subunit I [K02274; EC 7.1.1.9]
* ctaD (JK151_18560): cytochrome c oxidase subunit I [K02274; EC 7.1.1.9]
* coxB (JK151_03560): cytochrome c oxidase subunit II [K02275; EC 7.1.1.9]
* JK151_18555: c-type cytochrome [K02275; EC 7.1.1.9]
* JK151_22405: cytochrome c oxidase subunit II [K02275; EC 7.1.1.9]
* JK151_03540: cytochrome c oxidase subunit 3 [K02276; EC 7.1.1.9]
* JK151_18565: cytochrome c oxidase subunit 3 [K02276; EC 7.1.1.9]
* JK151_18570: heme-copper oxidase subunit III family protein [K02276; EC 7.1.1.9]
* JK151_18575: cytochrome C oxidase subunit IV family protein [K02277; EC 7.1.1.9]
* cyoC (JK151_15580): cytochrome o ubiquinol oxidase subunit III [K02299]
* waaC (JK151_01215): lipopolysaccharide heptosyltransferase I [K02841; EC 2.4.99.23]
* waaF (JK151_05590): lipopolysaccharide heptosyltransferase II [K02843; EC 2.4.99.24]
* JK151_08540: O-antigen ligase family protein [K02847; EC 2.4.99.26]
* JK151_15225: penicillin-binding protein 2 [K03587; EC 3.4.16.4]
* JK151_08405: NAD(P)/FAD-dependent oxidoreductase [K03885; EC 1.6.5.9]
* JK151_15935: penicillin-binding protein 1A [K05366; EC 2.4.99.28, 3.4.16.4]
* mrdA (JK151_02175): penicillin-binding protein 2 [K05515; EC 3.4.16.4]
* JK151_03740: D-alanyl-D-alanine carboxypeptidase [K07258; EC 3.4.16.4]
* dacB (JK151_05515): D-alanyl-D-alanine carboxypeptidase/D-alanyl-D-alanine-endopeptidase [K07259; EC 3.4.16.4, 3.4.21.-]

Name of this pathway: Metabolic pathways - Ralstonia syzygii subsp. celebesensis
KEGG pathway rsg01100

Modules complete in this genome:
* Valine/isoleucine biosynthesis, pyruvate => valine / 2-oxobutanoate => isoleucine (M00019)
* Serine biosynthesis, glycerate-3P => serine (M00020)
* Cysteine biosynthesis, serine => cysteine (M00021)
* Phenylalanine biosynthesis, chorismate => phenylpyruvate => phenylalanine (M00024)
* Tyrosine biosynthesis, chorismate => HPP => tyrosine (M00025)
* Histidine biosynthesis, PRPP => histidine (M00026)
* Ornithine biosynthesis, glutamate => ornithine (M00028)
* Pyrimidine degradation, uracil => beta-alanine, thymine => 3-aminoisobutanoate (M00046)
* De novo purine biosynthesis, PRPP + glutamine => IMP (M00048)
* Adenine ribonucleotide biosynthesis, IMP => ADP,ATP (M00049)
* Guanine ribonucleotide biosynthesis, IMP => GDP,GTP (M00050)
* Pyrimidine ribonucleotide biosynthesis, UMP => UDP/UTP,CDP/CTP (M00052)
* Cytochrome c oxidase, cbb3-type (M00156)
* Deoxyribonucleotide biosynthesis, ADP/GDP/CDP/UDP => dATP/dGTP/dCTP/dUTP (M00053)
* Leucine degradation, leucine => acetoacetate + acetyl-CoA (M00036)
* beta-Oxidation, acyl-CoA synthesis (M00086)
* CMP-KDO biosynthesis, ribulose-5P => CMP-KDO (M00063)
* ADP-LDmanHep biosynthesis, sedoheptulose-7P => ADP-LDmanHep (M00064)
* Tyrosine degradation, tyrosine => homogentisate (M00044)
* Histidine degradation, histidine => N-formiminoglutamate => glutamate (M00045)
* Succinate dehydrogenase, prokaryotes (M00149)
* Citrate cycle, first carbon oxidation, oxaloacetate => 2-oxoglutarate (M00010)
* Citrate cycle, second carbon oxidation, 2-oxoglutarate => oxaloacetate (M00011)
* Glyoxylate cycle (M00012)
* Glycolysis, core module involving three-carbon compounds (M00002)
* Gluconeogenesis, oxaloacetate => fructose-6P (M00003)
* PRPP biosynthesis, ribose-5P => PRPP (M00005)
* NAD biosynthesis, aspartate => quinolinate => NAD (M00115)
* Glutathione biosynthesis, glutamate => glutathione (M00118)
* Pantothenate biosynthesis, valine/L-aspartate => pantothenate (M00119)
* Pentose phosphate pathway, non-oxidative phase, fructose-6P => ribose-5P (M00007)
* Entner-Doudoroff pathway, glucose-6P => glyceraldehyde-3P + pyruvate (M00008)
* Citrate cycle (TCA cycle, Krebs cycle) (M00009)
* Proline biosynthesis, glutamate => proline (M00015)
* Lysine biosynthesis, succinyl-DAP pathway, aspartate => lysine (M00016)
* Coenzyme A biosynthesis, pantothenate => CoA (M00120)
* Cobalamin biosynthesis, cobyrinate a,c-diamide => cobalamin (M00122)
* Biotin biosynthesis, pimeloyl-ACP/CoA => biotin (M00123)
* Purine degradation, xanthine => urea (M00546)
* Cytochrome bc1 complex respiratory unit (M00151)
* Cytochrome c oxidase, prokaryotes (M00155)
* UDP-Glc biosynthesis, Glc => UDP-Glc (M00549)
* Galactonate degradation, De Ley-Doudoroff pathway, galactonate => glycerate-3P (M00552)
* Glycine cleavage system (M00621)
* Benzoate degradation, benzoate => catechol / methylbenzoate => methylcatechol (M00551)
* Catechol ortho-cleavage, catechol => 3-oxoadipate (M00568)
* Isoleucine biosynthesis, threonine => 2-oxobutanoate => isoleucine (M00570)
* F-type ATPase, prokaryotes and chloroplasts (M00157)
* Phosphate acetyltransferase-acetate kinase pathway, acetyl-CoA => acetate (M00579)
* Leucine biosynthesis, 2-oxoisovalerate => 2-oxoisocaproate (M00432)
* Fatty acid biosynthesis, initiation (M00082)
* Fatty acid biosynthesis, elongation (M00083)
* Pyruvate oxidation, pyruvate => acetyl-CoA (M00307)
* beta-Oxidation (M00087)
* Phosphatidylethanolamine (PE) biosynthesis, PA => PS => PE (M00093)
* Salicylate degradation, salicylate => gentisate (M00638)
* Arginine biosynthesis, ornithine => arginine (M00844)
* dTDP-L-Rha biosynthesis, Glc-1P => dTDP-L-Rha (M00793)
* Lipoic acid biosynthesis, plants and bacteria, octanoyl-ACP => dihydrolipoyl-E2/H (M00881)
* Molybdenum cofactor biosynthesis, GTP => molybdenum cofactor (M00880)
* Pyrimidine deoxyribonucleotide biosynthesis, UDP => dTTP (M00938)
* Proline degradation, proline => glutamate (M00970)
* Guanine ribonucleotide degradation, GMP => Urate (M00959)
* UDP-GlcNAc biosynthesis, prokaryotes, Fru-6P => UDP-GlcNAc (M00909)
* Adenine ribonucleotide degradation, AMP => Urate (M00958)
* UDP-MurNAc biosynthesis, Fru-6P => UDP-MurNAc (M00995)
* PreQ1 biosynthesis, GTP => 7-Aminomethyl-7-deazaguanine (M00988)
* UDP-ManNAcA biosynthesis, UDP-GlcNAc => UDP-ManNAcA (M01014)
* UDP-MurNAc biosynthesis, anhMurNAc => UDP-MurNAc (M00996)
* Methylcitrate cycle (M00982)

Related pathways:
* Glycolysis / Gluconeogenesis; Citrate cycle (TCA cycle); Pentose phosphate pathway; Pentose and glucuronate interconversions; Fructose and mannose metabolism; Galactose metabolism; Ascorbate and aldarate metabolism; Fatty acid biosynthesis; Fatty acid degradation; Mycolic acid biosynthesis; Ubiquinone and other terpenoid-quinone biosynthesis; Oxidative phosphorylation; Arginine biosynthesis; Purine metabolism; Pyrimidine metabolism; Alanine, aspartate and glutamate metabolism; Glycine, serine and threonine metabolism; Monobactam biosynthesis; Cysteine and methionine metabolism; Valine, leucine and isoleucine degradation; Valine, leucine and isoleucine biosynthesis; Lysine biosynthesis; Lysine degradation; Arginine and proline metabolism; Carbapenem biosynthesis; Histidine metabolism; Tyrosine metabolism; Phenylalanine metabolism; Chlorocyclohexane and chlorobenzene degradation; Benzoate degradation; Fluorobenzoate degradation; Tryptophan metabolism; Phenylalanine, tyrosine and tryptophan biosynthesis; Novobiocin biosynthesis; Phenazine biosynthesis; beta-Alanine metabolism; Taurine and hypotaurine metabolism; Selenocompound metabolism; Cyanoamino acid metabolism; D-Amino acid metabolism; Glutathione metabolism; Starch and sucrose metabolism; Amino sugar and nucleotide sugar metabolism; Streptomycin biosynthesis; Polyketide sugar unit biosynthesis; Acarbose and validamycin biosynthesis; Lipopolysaccharide biosynthesis; O-Antigen nucleotide sugar biosynthesis; Exopolysaccharide biosynthesis; Peptidoglycan biosynthesis; Teichoic acid biosynthesis; Glycerolipid metabolism; Inositol phosphate metabolism; Glycerophospholipid metabolism; Arabinogalactan biosynthesis - Mycobacterium; alpha-Linolenic acid metabolism; Pyruvate metabolism; Xylene degradation; Toluene degradation; Polycyclic aromatic hydrocarbon degradation; Chloroalkane and chloroalkene degradation; Naphthalene degradation; Aminobenzoate degradation; Glyoxylate and dicarboxylate metabolism; Nitrotoluene degradation; Propanoate metabolism; Ethylbenzene degradation; Styrene degradation; Butanoate metabolism; C5-Branched dibasic acid metabolism; One carbon pool by folate; Methane metabolism; Carbon fixation by Calvin cycle; Other carbon fixation pathways; Thiamine metabolism; Riboflavin metabolism; Vitamin B6 metabolism; Nicotinate and nicotinamide metabolism; Pantothenate and CoA biosynthesis; Biotin metabolism; Lipoic acid metabolism; Folate biosynthesis; Porphyrin metabolism; Terpenoid backbone biosynthesis; Carotenoid biosynthesis; Pinene, camphor and geraniol degradation; Nitrogen metabolism; Sulfur metabolism; Caprolactam degradation; Biosynthesis of various other secondary metabolites; Biosynthesis of various antibiotics; Biosynthesis of various plant secondary metabolites; Biosynthesis of unsaturated fatty acids
